A KEGG organism pathway
Organism: Proteus appendicitidis (Prokaryotes > Bacteria > Enterobacteria > Proteus)
Derived from the reference map by orthology, which does not show that the pathway is active here.
Only part of this genome's gene assignments is listed here.

Reaction sequence 1
(1) D-Fructose 6-phosphate => D-Glucosamine 6-phosphate. L-Glutamine + D-Fructose 6-phosphate <=> L-Glutamate + D-Glucosamine 6-phosphate (R00768, EC 2.6.1.16). Catalysed by glutamine---fructose-6-phosphate transaminase (isomerizing): glmS (QQS39_18435).
(2) D-Glucosamine 6-phosphate => alpha-D-Glucosamine 1-phosphate. alpha-D-Glucosamine 1-phosphate <=> D-Glucosamine 6-phosphate (R02060, EC 5.4.2.10). Catalysed by phosphoglucosamine mutase: glmM (QQS39_01660).
(3) alpha-D-Glucosamine 1-phosphate => N-Acetyl-alpha-D-glucosamine 1-phosphate. Acetyl-CoA + alpha-D-Glucosamine 1-phosphate <=> CoA + N-Acetyl-alpha-D-glucosamine 1-phosphate (R05332, EC 2.3.1.157). Catalysed by bifunctional UDP-N-acetylglucosamine pyrophosphorylase / glucosamine-1-phosphate N-acetyltransferase: glmU (QQS39_18430).
(4) N-Acetyl-alpha-D-glucosamine 1-phosphate => UDP-N-acetyl-alpha-D-glucosamine. UTP + N-Acetyl-alpha-D-glucosamine 1-phosphate <=> Diphosphate + UDP-N-acetyl-alpha-D-glucosamine (R00416, EC 2.7.7.23). Catalysed by bifunctional UDP-N-acetylglucosamine pyrophosphorylase / glucosamine-1-phosphate N-acetyltransferase: glmU.
(5) UDP-N-acetyl-alpha-D-glucosamine => UDP-N-acetyl-3-(1-carboxyvinyl)-D-glucosamine. Phosphoenolpyruvate + UDP-N-acetyl-alpha-D-glucosamine <=> UDP-N-acetyl-3-(1-carboxyvinyl)-D-glucosamine + Orthophosphate (R00660, EC 2.5.1.7). Catalysed by UDP-N-acetylglucosamine 1-carboxyvinyltransferase: murA (QQS39_02840).
(6) UDP-N-acetyl-3-(1-carboxyvinyl)-D-glucosamine => UDP-N-acetylmuramate. UDP-N-acetylmuramate + NAD+ <=> UDP-N-acetyl-3-(1-carboxyvinyl)-D-glucosamine + NADH + H+ (R03191, EC 1.3.1.98). Catalysed by UDP-N-acetylmuramate dehydrogenase: murB (QQS39_00785). Alternatively: UDP-N-acetylmuramate + NADP+ <=> UDP-N-acetyl-3-(1-carboxyvinyl)-D-glucosamine + NADPH + H+ (R03192, EC 1.3.1.98). Catalysed by UDP-N-acetylmuramate dehydrogenase: murB.

Reaction sequence 2
(1) Sedoheptulose 7-phosphate <=> D-glycero-beta-D-manno-Heptose 7-phosphate (R05645, EC 5.3.1.28). Catalysed by D-sedoheptulose 7-phosphate isomerase: lpcA (QQS39_04740).
(2) D-glycero-beta-D-manno-Heptose 7-phosphate => D-glycero-beta-D-manno-Heptose 1,7-bisphosphate. ATP + D-glycero-beta-D-manno-Heptose 7-phosphate <=> ADP + D-glycero-beta-D-manno-Heptose 1,7-bisphosphate (R05646, EC 2.7.1.167). Catalysed by D-beta-D-heptose 7-phosphate kinase / D-beta-D-heptose 1-phosphate adenosyltransferase: hldE (QQS39_15480).
(3) D-glycero-beta-D-manno-Heptose 1,7-bisphosphate => D-glycero-beta-D-manno-Heptose 1-phosphate. D-glycero-beta-D-manno-Heptose 1,7-bisphosphate + H2O <=> D-glycero-beta-D-manno-Heptose 1-phosphate + Orthophosphate (R05647, EC 3.1.3.82). Catalysed by D-glycero-D-manno-heptose 1,7-bisphosphate phosphatase: gmhB (QQS39_14975).
(4) D-glycero-beta-D-manno-Heptose 1-phosphate => ADP-D-glycero-beta-D-manno-heptose. ATP + D-glycero-beta-D-manno-Heptose 1-phosphate <=> Diphosphate + ADP-D-glycero-beta-D-manno-heptose (R05644, EC 2.7.7.70). Catalysed by D-beta-D-heptose 7-phosphate kinase / D-beta-D-heptose 1-phosphate adenosyltransferase: hldE.
(5) ADP-D-glycero-beta-D-manno-heptose <=> ADP-L-glycero-beta-D-manno-heptose (R05176, EC 5.1.3.20). Catalysed by ADP-L-glycero-D-manno-heptose 6-epimerase: rfaD (QQS39_00185).

Reaction sequence 3
(1) D-Ribulose 5-phosphate => D-Arabinose 5-phosphate. D-Arabinose 5-phosphate <=> D-Ribulose 5-phosphate (R01530, EC 5.3.1.13). Catalysed by arabinose-5-phosphate isomerase: kdsD (QQS39_02800).
(2) D-Arabinose 5-phosphate => 3-Deoxy-D-manno-octulosonate 8-phosphate. 3-Deoxy-D-manno-octulosonate 8-phosphate + Orthophosphate <=> Phosphoenolpyruvate + D-Arabinose 5-phosphate + H2O (R03254, EC 2.5.1.55). Catalysed by 2-dehydro-3-deoxyphosphooctonate aldolase (KDO 8-P synthase): kdsA (QQS39_10220).
(3) 3-Deoxy-D-manno-octulosonate 8-phosphate => 3-Deoxy-D-manno-octulosonate. 3-Deoxy-D-manno-octulosonate 8-phosphate + H2O <=> 3-Deoxy-D-manno-octulosonate + Orthophosphate (R03350, EC 3.1.3.45). Catalysed by 3-deoxy-D-manno-octulosonate 8-phosphate phosphatase (KDO 8-P phosphatase): kdsC (QQS39_02795).
(4) 3-Deoxy-D-manno-octulosonate => CMP-3-deoxy-D-manno-octulosonate. CTP + 3-Deoxy-D-manno-octulosonate <=> Diphosphate + CMP-3-deoxy-D-manno-octulosonate (R03351, EC 2.7.7.38). Catalysed by 3-deoxy-manno-octulosonate cytidylyltransferase (CMP-KDO synthetase): kdsB (QQS39_06345).

Reaction sequence 4 (genes listed for only part of it)
(1) D-Glucose 1-phosphate => dTDP-glucose. dTTP + D-Glucose 1-phosphate <=> Diphosphate + dTDP-glucose (R02328, EC 2.7.7.24). Catalysed by glucose-1-phosphate thymidylyltransferase: rfbA (QQS39_01175).
(2) dTDP-glucose => dTDP-4-oxo-6-deoxy-D-glucose. dTDP-glucose <=> dTDP-4-oxo-6-deoxy-D-glucose + H2O (R06513, EC 4.2.1.46). Catalysed by dTDP-glucose 4,6-dehydratase: rffG (QQS39_01170).
(3) dTDP-4-oxo-6-deoxy-D-glucose => dTDP-4-amino-4,6-dideoxy-D-galactose. dTDP-4-amino-4,6-dideoxy-D-galactose + 2-Oxoglutarate <=> dTDP-4-oxo-6-deoxy-D-glucose + L-Glutamate (R04438, EC 2.6.1.59). Catalysed by dTDP-4-amino-4,6-dideoxygalactose transaminase: rffA (QQS39_01185).
(4) dTDP-4-amino-4,6-dideoxy-D-galactose => dTDP-4-acetamido-4,6-dideoxy-alpha-D-galactose. Reaction R10142.

Reaction sequence 5 (genes listed for only part of it)
(1) alpha-D-Glucose => alpha-D-Glucose 6-phosphate. Reaction R01786 or R02189.
(2) alpha-D-Glucose 6-phosphate => D-Glucose 1-phosphate. D-Glucose 1-phosphate <=> alpha-D-Glucose 6-phosphate (R00959, EC 5.4.2.2). Catalysed by phosphoglucomutase: pgm (QQS39_05410).
(3) D-Glucose 1-phosphate => UDP-glucose. UTP + D-Glucose 1-phosphate <=> Diphosphate + UDP-glucose (R00289, EC 2.7.7.9). Catalysed by UTP--glucose-1-phosphate uridylyltransferase: galU (QQS39_10670), galU (QQS39_18500).

Reaction sequence 6 (genes listed for only part of it)
(1) Sedoheptulose 7-phosphate <=> D-glycero-alpha-D-manno-Heptose 7-phosphate (R09769, EC 5.3.1.28). Catalysed by D-sedoheptulose 7-phosphate isomerase: lpcA.
(2) D-glycero-alpha-D-manno-Heptose 7-phosphate => D-glycero-alpha-D-manno-Heptose 1,7-bisphosphate. Reaction R09770.
(3) D-glycero-alpha-D-manno-Heptose 1,7-bisphosphate => D-glycero-alpha-D-manno-Heptose 1-phosphate. D-glycero-alpha-D-manno-Heptose 1,7-bisphosphate + H2O <=> D-glycero-alpha-D-manno-Heptose 1-phosphate + Orthophosphate (R09771, EC 3.1.3.83). Catalysed by D-glycero-D-manno-heptose 1,7-bisphosphate phosphatase: gmhB.
(4) D-glycero-alpha-D-manno-Heptose 1-phosphate => GDP-D-glycero-alpha-D-manno-heptose. Reaction R09772.

Further reactions
* 1,6-Anhydro-N-acetyl-beta-muramate => N-Acetylmuramic acid 6-phosphate. ATP + 1,6-Anhydro-N-acetyl-beta-muramate + H2O <=> ADP + N-Acetylmuramic acid 6-phosphate (R12755, EC 2.7.1.170). Catalysed by anhydro-N-acetylmuramic acid kinase: anmK (QQS39_08295).
* alpha-D-Galactose => alpha-D-Galactose 1-phosphate. ATP + alpha-D-Galactose <=> ADP + alpha-D-Galactose 1-phosphate (R01092, EC 2.7.1.6). Catalysed by galactokinase: galK (QQS39_13450).
* UDP-N-acetyl-alpha-D-glucosamine <=> UDP-N-acetyl-D-mannosamine (R00420, EC 5.1.3.14). Catalysed by UDP-N-acetylglucosamine 2-epimerase (non-hydrolysing): wecB (QQS39_01160).
* UDP-glucose <=> UDP-alpha-D-galactose (R00291, EC 5.1.3.2). Catalysed by UDP-glucose 4-epimerase: galE (QQS39_13460).
* UDP-L-Ara4O => UDP-L-Ara4N. UDP-L-Ara4O + L-Glutamate <=> UDP-L-Ara4N + 2-Oxoglutarate (R07659, EC 2.6.1.87). Catalysed by UDP-4-amino-4-deoxy-L-arabinose-oxoglutarate aminotransferase: arnB (QQS39_07770).
* D-Glucose 1-phosphate => ADP-glucose. ATP + D-Glucose 1-phosphate <=> Diphosphate + ADP-glucose (R00948, EC 2.7.7.27). Catalysed by glucose-1-phosphate adenylyltransferase: glgC (QQS39_09335).
* alpha-D-Glucose 6-phosphate <=> D-Fructose 6-phosphate (R13199, EC 5.3.1.9). Catalysed by glucose-6-phosphate isomerase: pgi (QQS39_16900).
* D-Fructose => D-Fructose 6-phosphate. ATP + D-Fructose <=> ADP + D-Fructose 6-phosphate (R00760, EC 2.7.1.4). Catalysed by fructokinase: QQS39_14680.

This pathway is Biosynthesis of nucleotide sugars - Proteus appendicitidis.
KEGG pathway papp01250
Class: Pathway map

Modules complete in this genome
* CMP-KDO biosynthesis, ribulose-5P => CMP-KDO (M00063)
* ADP-LDmanHep biosynthesis, sedoheptulose-7P => ADP-LDmanHep (M00064)
* Und-P-alpha-L-Ara4N biosynthesis, UDP-Glc => UDP-L-Ara4FN => Und-P-alpha-L-Ara4N (M00761)
* UDP-Gal biosynthesis, Gal => UDP-Gal (M00554)
* UDP-GlcNAc biosynthesis, prokaryotes, Fru-6P => UDP-GlcNAc (M00909)
* UDP-MurNAc biosynthesis, Fru-6P => UDP-MurNAc (M00995)
* UDP-ManNAcA biosynthesis, UDP-GlcNAc => UDP-ManNAcA (M01014)
* dTDP-D-Fuc4NAc biosynthesis, Glc-1P => dTDP-D-Fuc4NAc (M01025)
